m9-EX_T4hcinnm_e:4.04Context_Model (extrevaro/e-merlin): Reactions with no subsystem
Organism: Pseudomonas putida KT2440
11 reactions and 17 genes.

1. Catalase  periplasm (CATpp)
   2 Hydrogen peroxide -> 2 H2O + O2  (periplasm)
   Genes: PP_0481 or PP_2887

2. Dihydromonapterin reductase (DHMPTRx)
   Dihydromonapterin + H+ + NADH -> NAD+ + Tetrahydromonapterin  (cytosol)
   Genes: PP_2432

3. NADH peroxidase (NADHPO), EC 1.11.1.1
   Hydrogen peroxide + H+ + NADH -> 2 H2O + NAD+  (cytosol)
   Genes: PP_2439 and PP_2440

4. L Aminoacid acyltransferase (MTSOXINACT)
   Acetyl-CoA + Methionine sulfoximine -> N Acetylmethionine sulfoximine + CoA + H+  (cytosol)
   Genes: PP_4846

5. L Phosphinothricin N acyltransferase (PPTRNACT)
   Acetyl-CoA + L Phosphinothricin -> N Acetylphosphinothricin + CoA + H+  (cytosol)
   Genes: PP_1924

6. Phosphoadenylyl selenate reductase  thioredoxin (ADSELR)
   3'-Phosphoadenylylselenate + Reduced thioredoxin -> 2 H+ + Adenosine 3',5'-bisphosphate + Selenite + Oxidized thioredoxin  (cytosol)
   Genes: (PP_0510 and PP_2328) or (PP_2328 and PP_5069) or (PP_2328 and PP_5215)

7. DsbC:glutathione thiotransferase (DSBCGT)
   Protein disulfide isomerase II (oxidized) + 2 Reduced glutathione -> Protein disulfide isomerase II (reduced) + Oxidized glutathione  (periplasm)
   Genes: PP_1469

8. DsbD reductase (DSBDR)
   Fused thiol:disulfide interchange protein (oxidized) + Reduced thioredoxin -> Fused thiol:disulfide interchange protein (reduced) + Oxidized thioredoxin  (cytosol)
   Genes: (PP_0510 and PP_0561) or (PP_0510 and PP_4235) or (PP_0561 and PP_5069) or (PP_0561 and PP_5215) or (PP_4235 and PP_5069) or (PP_4235 and PP_5215)

9. DsbG:glutathione thiotransferase (DSBGGT)
   Periplasmic disulfide isomerase/thiol-disulphide oxidase (oxidized) + 2 Reduced glutathione -> Periplasmic disulfide isomerase/thiol-disulphide oxidase (reduced) + Oxidized glutathione  (periplasm)
   Genes: PP_4237

10. Glutaredoxin reductase (GRXR), EC 1.8.4.2
   Glutaredoxin (oxidized) + 2 Reduced glutathione -> Glutaredoxin (reduced) + Oxidized glutathione  (cytosol)
   Genes: PP_2958 or PP_5054

11. Phosphoadenylyl selenate reductase  glutaredoxin (ADSELR2)
   3'-Phosphoadenylylselenate + Glutaredoxin (reduced) -> Glutaredoxin (oxidized) + 2 H+ + Adenosine 3',5'-bisphosphate + Selenite  (cytosol)
   Genes: (PP_2328 and PP_2958) or (PP_2328 and PP_5054)